UMP biosynthesis II in an organism or community that the file does not name
Subsystem of UTI89 (PaulineGHG/aucomana), a genome-scale metabolic model of an organism or community that the file does not name. It holds 7 reactions and 22 genes.

1. dihydroorotase (DIHYDROOROT-RXN)
   (S)-dihydroorotate + H2O <=> H+ + N-carbamoyl-L-aspartate  (cytosol)
   Genes: UTI89_C1187

2. of aspartatetranscarbamylase, catalytic subunit and aspartate-carbamoyltransferase (ASPCARBTRANS-RXN)
   L-aspartate + carbamoyl phosphate <=> H+ + phosphate + N-carbamoyl-L-aspartate  (cytosol)
   Genes: (UTI89_C3255) or (UTI89_C4851) or (UTI89_C4850) or (UTI89_C0037)

3. imidazole glycerol phosphate synthase holoenzyme (GLUTAMIN-RXN)
   L-glutamine + H2O => L-glutamate + ammonium  (cytosol)
   Genes: (UTI89_C3649) or (UTI89_C2298) or (UTI89_C2296) or (UTI89_C3149) or (UTI89_C3650) or (UTI89_C2825) or (UTI89_C1743) or (UTI89_C0516) or (UTI89_C0036) or (UTI89_C0668) or (UTI89_C0037) or (UTI89_C2794) or (UTI89_C2419) or (UTI89_C3271)

4. orotate phosphoribosyltransferase (OROPRIBTRANS-RXN)
   orotidine 5'-phosphate + diphosphate <=> 5-phospho-α-D-ribose 1-diphosphate + orotate  (cytosol)
   Genes: UTI89_C4186

5. orotidine-5'-phosphate decarboxylase (OROTPDECARB-RXN)
   H+ + orotidine 5'-phosphate => CO2 + UMP  (cytosol)
   Genes: (UTI89_C1552) or (UTI89_C4796)

6. carbamoyl-phosphate synthase (RXN-13202)
   2 ATP + hydrogencarbonate + ammonium => 2 ADP + phosphate + carbamoyl phosphate + 2 H+  (cytosol)
   Genes: (UTI89_C0037) or (UTI89_C0036)

7. dihydroorotate dehydrogenase (RXN-9929)
   fumarate + (S)-dihydroorotate => orotate + succinate  (cytosol)
   Genes: (UTI89_C1010) or (UTI89_C1187)

Genes: UTI89_C3255, UTI89_C4851, UTI89_C4850, UTI89_C0037, UTI89_C1187, UTI89_C3649, UTI89_C2298, UTI89_C2296, UTI89_C3149, UTI89_C3650, UTI89_C2825, UTI89_C1743, UTI89_C0516, UTI89_C0036, UTI89_C0668, UTI89_C2794, UTI89_C2419, UTI89_C3271, UTI89_C4186, UTI89_C1552, UTI89_C4796, UTI89_C1010